Morganella_morganii_subsp_morganii_KT (TobyL98/RP2_gutFBA): CoA synthesis
Organism: Morganella morganii
13 reactions and 11 genes.

reaction | equation | compartment | EC | gene rule | PMID
r0578: ATP:pantothenate 4-phosphotransferase Pantothenate and CoA biosynthesis EC:2.7.1.33 | ATP + pantetheine ⇌ H+ + ADP + Pantetheine 4'-phosphate | cytosol | - | g.24411.CDS.3549 | -
PTPAT: Phosphopantetheine adenylyltransferase (EC 2.7.7.3) | H+ + ATP + Pantetheine 4'-phosphate → Diphosphate + Dephospho-CoA | cytosol | - | 1124991.3.peg.1680 | -
DPCOAK: dephospho-CoA kinase | ATP + Dephospho-CoA → H+ + CoA + ADP | cytosol | 2.7.1.24 | 1124991.3.peg.3336 | -
2DHPL: 2 dehydropantoate formaldehyde lyase 3 methyl 2 oxobutanoate forming | 2-Dehydropantoate ⇌ 3-methyl-2-oxobutanoate + formaldehyde | cytosol | - | g.24411.CDS.3012 | -
MOHMT: 3-methyl-2-oxobutanoate hydroxymethyltransferase | H2O + 3-methyl-2-oxobutanoate + 5,10-Methylenetetrahydrofolate → 2-Dehydropantoate + 5,6,7,8-Tetrahydrofolate | cytosol | 2.1.2.11 | - | -
DPRr: 2 dehydropantoate 2 reductase | H+ + NADPH + 2-Dehydropantoate ⇌ NADP+ + (R)-Pantoate | cytosol | - | 1124991.3.peg.1480 | -
PANTS: pantothenate synthase | ATP + beta-alanine + (R)-Pantoate → H+ + AMP + Diphosphate + (R)-Pantothenate | cytosol | 6.3.2.1 | 1124991.3.peg.1103 | -
PNTK: pantothenate kinase | ATP + (R)-Pantothenate → H+ + ADP + D-4'-Phosphopantothenate | cytosol | 2.7.1.33 | 1124991.3.peg.3687 | -
PPNCL3: phosphopantothenate-cysteine ligase | ATP + L-cysteine + D-4'-Phosphopantothenate → H+ + AMP + Diphosphate + N-((R)-4-Phosphopantothenoyl)-L-cysteine | cytosol | 6.3.2, 6.3.2.5 | 1124991.3.peg.1687 | -
PPCDC: phosphopantothenoylcysteine decarboxylase | H+ + N-((R)-4-Phosphopantothenoyl)-L-cysteine → CO2 + Pantetheine 4'-phosphate | cytosol | 4.1.1.36 | 1124991.3.peg.1687 | -
r0671: (R)-4-Phosphopantothenate:L-cysteine ligase EC:6.3.2.5 | CTP + L-cysteine + D-4'-Phosphopantothenate → H+ + Diphosphate + CMP + N-((R)-4-Phosphopantothenoyl)-L-cysteine | cytosol | - | g.24411.CDS.1139 | -
ACPS1: acyl-carrier protein synthase | CoA + apoprotein → H+ + acyl carrier protein + adenosine 3',5'-bismonophosphate(4-) | cytosol | 2.7.8.7 | g.24411.CDS.1027 | -
ACPpds: [acyl-carrier-protein] phosphodiesterase | H2O + acyl carrier protein → H+ + apoprotein + Pantetheine 4'-phosphate | cytosol | 3.1.4.14 | g.24411.CDS.1702 | -